One subsystem of Faecalibacterium prausnitzii A2 165 (maitevs/proyecto_redes), a genome-scale metabolic model of Faecalibacterium prausnitzii: 70 reactions and 9 genes.
The model file names no subsystems; reactions are grouped by the subsystem or pathway that their identifiers have in BiGG, VMH, KEGG or MetaCyc, so a group may be only a fragment of its pathway.

1. C160 Fatty Acid Activation
   ATP-energy + CoA + Hexadecanoate (n-C16:0) → AMP + Palmityl-CoA + Diphosphate  (cytosol)
   Genes: g.1372.peg.1346 or g.1372.peg.1493 or g.1372.peg.2130

2. C180 Fatty Acid Activation
   ATP-energy + CoA + Octadecanoate (n-C18:0) → AMP + Diphosphate + Stearoyl-CoA (n-C18:0CoA)  (cytosol)
   Genes: g.1372.peg.2130 or g.1372.peg.1493 or g.1372.peg.1346

3. C181 Fatty Acid Activation
   ATP-energy + CoA + Octadecenoate (N-C18:1) → AMP + Octadecenoyl-CoA (n-C18:1CoA) + Diphosphate  (cytosol)
   Genes: g.1372.peg.1346 or g.1372.peg.2130 or g.1372.peg.1493

4. 3-hydroxyacyl-CoA ((R)-3-hydroxybutanoyl-CoA)
   (R)-3-hydroxybutanoyl-CoA(4-) ⇌ Crotonoyl-CoA(4-) + H2O  (cytosol)
   Genes: g.1372.peg.353

5. 10-methyl-undecanoyl-ACPmalonyl-[acyl-carrier-protein] C-acyltransferase (decarboxylating)
   10-methyl-undecanoyl-ACP + H+ + Malonyl-[acyl-carrier protein] → 12-methyl-3-oxo-tridecanoyl-ACP + Acyl carrier protein + CO2  (cytosol)
   Genes: g.1372.peg.1207 and g.1372.peg.1447

6. 12-methyl-3-oxo-tridecanoyl-ACPNADP+ oxidoreductase
   12-methyl-3-oxo-tridecanoyl-ACP + H+ + NADPH ⇌ 12-methyl-3-hydroxy-tridecanoyl-ACP + NADP+  (cytosol)
   Genes: g.1372.peg.1602 or g.1372.peg.2733 or g.1372.peg.1263

7. 12-methyl-tridecanoyl-ACPmalonyl-[acyl-carrier-protein] C-acyltransferase (decarboxylating)
   12-methyl-tridecanoyl-ACP + H+ + Malonyl-[acyl-carrier protein] → 14-methyl-3-oxo-pentadecanoyl-ACP + Acyl carrier protein + CO2  (cytosol)
   Genes: g.1372.peg.1207 and g.1372.peg.1447

8. 14-methyl-3-oxo-pentadecanoyl-ACPNADP+ oxidoreductase
   14-methyl-3-oxo-pentadecanoyl-ACP + H+ + NADPH ⇌ 14-methyl-3-hydroxy-pentadecanoyl-ACP + NADP+  (cytosol)
   Genes: g.1372.peg.1602 or g.1372.peg.2733 or g.1372.peg.1263

9. 2-methylpropionyl-ACPmalonyl-[acyl-carrier-protein] C-acyltransferase (decarboxylating)
   2-methylpropionyl-ACP,isobutyryl-ACP + H+ + Malonyl-[acyl-carrier protein] → 4-methyl-3-oxo-pentanoyl-ACP + Acyl carrier protein + CO2  (cytosol)
   Genes: g.1372.peg.1207 and g.1372.peg.1447

10. 4-methyl-3-oxo-pentanoyl-ACPNADP+ oxidoreductase
   4-methyl-3-oxo-pentanoyl-ACP + H+ + NADPH ⇌ 4-methyl-3-hydroxy-pentanoyl-ACP + NADP+  (cytosol)
   Genes: g.1372.peg.2733 or g.1372.peg.1263 or g.1372.peg.1602

11. 3-methylbutanoyl-ACPmalonyl-[acyl-carrier-protein] C-acyltransferase (decarboxylating)
   3-methylbutanoyl-ACP,isovaleryl-ACP + H+ + Malonyl-[acyl-carrier protein] → 5-methyl-3-oxo-hexanoyl-ACP + Acyl carrier protein + CO2  (cytosol)
   Genes: g.1372.peg.1207 and g.1372.peg.1447

12. 5-methyl-3-oxo-hexanoyl-ACPNADP+ oxidoreductase
   5-methyl-3-oxo-hexanoyl-ACP + H+ + NADPH ⇌ 5-methyl-3-hydroxy-hexanoyl-ACP + NADP+  (cytosol)
   Genes: g.1372.peg.1263 or g.1372.peg.2733 or g.1372.peg.1602

13. 5-methyl-3-hydroxy-hexanoyl-ACP hydro-lyase
   5-methyl-3-hydroxy-hexanoyl-ACP → 5-methyl-trans-hex-2-enoyl-ACP + H2O  (cytosol)

14. 5mthex2eACP[c][e]:nad[c]P+ oxidoreductase (A-specific)
   5-methyl-trans-hex-2-enoyl-ACP + H+ + NADPH → 5-methyl-hexanoyl-ACP + NADP+  (cytosol)

15. 5-methyl-hexanoyl-ACPmalonyl-[acyl-carrier-protein] C-acyltransferase (decarboxylating)
   5-methyl-hexanoyl-ACP + H+ + Malonyl-[acyl-carrier protein] → 7-methyl-3-oxo-octanoyl-ACP + Acyl carrier protein + CO2  (cytosol)
   Genes: g.1372.peg.1447 and g.1372.peg.1207

16. 7-methyl-3-oxo-octanoyl-ACPNADP+ oxidoreductase
   7-methyl-3-oxo-octanoyl-ACP + H+ + NADPH ⇌ 7-methyl-3-hydroxy-octanoyl-ACP + NADP+  (cytosol)
   Genes: g.1372.peg.1602 or g.1372.peg.2733 or g.1372.peg.1263

17. 7-methyl-3-hydroxy-octanoyl-ACP hydro-lyase
   7-methyl-3-hydroxy-octanoyl-ACP → 7-methyl-trans-oct-2-enoyl-ACP + H2O  (cytosol)

18. 7mtoct2eACP[c][e]:nad[c]P+ oxidoreductase (A-specific)
   7-methyl-trans-oct-2-enoyl-ACP + H+ + NADPH → 7-methyl-octanoyl-ACP + NADP+  (cytosol)

19. 7-methyl-octanoyl-ACPmalonyl-[acyl-carrier-protein] C-acyltransferase (decarboxylating)
   7-methyl-octanoyl-ACP + H+ + Malonyl-[acyl-carrier protein] → 9-methyl-3-oxo-decanoyl-ACP + Acyl carrier protein + CO2  (cytosol)
   Genes: g.1372.peg.1447 and g.1372.peg.1207

20. 9-methyl-3-oxo-decanoyl-ACPNADP+ oxidoreductase
   9-methyl-3-oxo-decanoyl-ACP + H+ + NADPH ⇌ 9-methyl-3-hydroxy-decanoyl-ACP + NADP+  (cytosol)
   Genes: g.1372.peg.1263 or g.1372.peg.2733 or g.1372.peg.1602

21. 9-methyl-3-hydroxy-decanoyl-ACP hydro-lyase
   9-methyl-3-hydroxy-decanoyl-ACP → 9-methyl-trans-dec-2-enoyl-ACP + H2O  (cytosol)

22. 9-methyl-trans-dec-2-enoyl-ACPNAD+ oxidoreductase (A-specific)
   9-methyl-trans-dec-2-enoyl-ACP + H+ + NADH → 9-methyl-decanoyl-ACP + NAD+  (cytosol)

23. 9-methyl-decanoyl-ACPmalonyl-[acyl-carrier-protein] C-acyltransferase (decarboxylating)
   9-methyl-decanoyl-ACP + H+ + Malonyl-[acyl-carrier protein] → 11-methyl-3-oxo-dodecanoyl-ACP + Acyl carrier protein + CO2  (cytosol)
   Genes: g.1372.peg.1207 and g.1372.peg.1447

24. 11-methyl-3-oxo-dodecanoyl-ACPNADP+ oxidoreductase
   11-methyl-3-oxo-dodecanoyl-ACP + H+ + NADPH ⇌ 11-methyl-3-hydroxy-dodecanoyl-ACP + NADP+  (cytosol)
   Genes: g.1372.peg.1263 or g.1372.peg.2733 or g.1372.peg.1602

25. 11-methyl-3-hydroxy-dodecanoyl-ACP hydro-lyase
   11-methyl-3-hydroxy-dodecanoyl-ACP → 11-methyl-trans-dodec-2-enoyl-ACP + H2O  (cytosol)

26. 11-methyl-trans-dodec-2-enoyl-ACPNAD+ oxidoreductase (A-specific)
   11-methyl-trans-dodec-2-enoyl-ACP + H+ + NADH → 11-methyl-dodecanoyl-ACP + NAD+  (cytosol)

27. 11-methyl-dodecanoyl-ACPmalonyl-[acyl-carrier-protein] C-acyltransferase (decarboxylating)
   11-methyl-dodecanoyl-ACP + H+ + Malonyl-[acyl-carrier protein] → 13-methyl-3-oxo-tetra-decanoyl-ACP + Acyl carrier protein + CO2  (cytosol)
   Genes: g.1372.peg.1447 and g.1372.peg.1207

28. 13-methyl-3-oxo-tetra-decanoyl-ACPNADP+ oxidoreductase
   13-methyl-3-oxo-tetra-decanoyl-ACP + H+ + NADPH ⇌ 13-methyl-3-hydroxy-tetra-decanoyl-ACP + NADP+  (cytosol)
   Genes: g.1372.peg.1263 or g.1372.peg.2733 or g.1372.peg.1602

29. 13-methyl-3-hydroxy-tetra-decanoyl-ACP hydro-lyase
   13-methyl-3-hydroxy-tetra-decanoyl-ACP → 13-methyl-trans-tetra-dec-2-enoyl-ACP + H2O  (cytosol)

30. 13-methyl-trans-tetra-dec-2-enoyl-ACPNAD+ oxidoreductase (A-specific)
   13-methyl-trans-tetra-dec-2-enoyl-ACP + H+ + NADH → 13-methyl-tetra-decanoyl-ACP + NAD+  (cytosol)

31. 13-methyl-tetra-decanoyl-ACPmalonyl-[acyl-carrier-protein] C-acyltransferase (decarboxylating)
   13-methyl-tetra-decanoyl-ACP + H+ + Malonyl-[acyl-carrier protein] → 15-methyl-3-oxo-hexa-decanoyl-ACP + Acyl carrier protein + CO2  (cytosol)
   Genes: g.1372.peg.1447 and g.1372.peg.1207

32. 15-methyl-3-oxo-hexa-decanoyl-ACPNADP+ oxidoreductase
   15-methyl-3-oxo-hexa-decanoyl-ACP + H+ + NADPH ⇌ 15-methyl-3-hydroxy-hexa-decanoyl-ACP + NADP+  (cytosol)
   Genes: g.1372.peg.1602 or g.1372.peg.2733 or g.1372.peg.1263

33. 15-methyl-3-hydroxy-hexa-decanoyl-ACP hydro-lyase
   15-methyl-3-hydroxy-hexa-decanoyl-ACP → 15-methyl-trans-hexa-dec-2-enoyl-ACP + H2O  (cytosol)

34. 15mtpalm2eACP[c][e]:nad[c]P+ oxidoreductase (A-specific)
   15-methyl-trans-hexa-dec-2-enoyl-ACP + H+ + NADPH → 15-methyl-hexa-decanoyl-ACP + NADP+  (cytosol)

35. 4-methyl-3-oxo-hexanoyl-ACPmalonyl-[acyl-carrier-protein] C-acyltransferase (decarboxylating)
   2-methylbutanoyl-ACP,2-methylbutyryl-ACP + H+ + Malonyl-[acyl-carrier protein] → 4-methyl-3-oxo-hexanoyl-ACP + Acyl carrier protein + CO2  (cytosol)
   Genes: g.1372.peg.1447 and g.1372.peg.1207

36. 4-methyl-3-oxo-hexanoyl-ACPNADP+ oxidoreductase
   4-methyl-3-oxo-hexanoyl-ACP + H+ + NADPH ⇌ 4-methyl-3-hydroxy-hexanoyl-ACP + NADP+  (cytosol)
   Genes: g.1372.peg.1602 or g.1372.peg.1263 or g.1372.peg.2733

37. 4-methyl-3-hydroxy-hexanoyl-ACP hydro-lyase
   4-methyl-3-hydroxy-hexanoyl-ACP → 4-methyl-trans-hex-2-enoyl-ACP + H2O  (cytosol)

38. 4mthex2eACP[c][e]:nad[c]P+ oxidoreductase (A-specific)
   4-methyl-trans-hex-2-enoyl-ACP + H+ + NADPH → 4-methyl-hexanoyl-ACP + NADP+  (cytosol)

39. 4-methyl-hexanoyl-ACPmalonyl-[acyl-carrier-protein] C-acyltransferase (decarboxylating)
   4-methyl-hexanoyl-ACP + H+ + Malonyl-[acyl-carrier protein] → 6-methyl-3-oxo-octanoyl-ACP + Acyl carrier protein + CO2  (cytosol)
   Genes: g.1372.peg.1207 and g.1372.peg.1447

40. 6-methyl-3-oxo-octanoyl-ACPNADP+ oxidoreductase
   6-methyl-3-oxo-octanoyl-ACP + H+ + NADPH ⇌ 6-methyl-3-hydroxy-octanoyl-ACP + NADP+  (cytosol)
   Genes: g.1372.peg.1602 or g.1372.peg.2733 or g.1372.peg.1263

41. 6-methyl-3-hydroxy-octanoyl-ACP hydro-lyase
   6-methyl-3-hydroxy-octanoyl-ACP → 6-methyl-trans-oct-2-enoyl-ACP + H2O  (cytosol)

42. 6-methyl-trans-oct-2-enoyl-ACPNAD+ oxidoreductase (A-specific)
   6-methyl-trans-oct-2-enoyl-ACP + H+ + NADH → 6-methyl-octanoyl-ACP + NAD+  (cytosol)

43. 6-methyl-octanoyl-ACPmalonyl-[acyl-carrier-protein] C-acyltransferase (decarboxylating)
   6-methyl-octanoyl-ACP + H+ + Malonyl-[acyl-carrier protein] → 8-methyl-3-oxo-decanoyl-ACP + Acyl carrier protein + CO2  (cytosol)
   Genes: g.1372.peg.1447 and g.1372.peg.1207

44. 8-methyl-3-oxo-decanoyl-ACPNADP+ oxidoreductase
   8-methyl-3-oxo-decanoyl-ACP + H+ + NADPH ⇌ 8-methyl-3-hydroxy-decanoyl-ACP + NADP+  (cytosol)
   Genes: g.1372.peg.2733 or g.1372.peg.1263 or g.1372.peg.1602

45. 8-methyl-3-hydroxy-decanoyl-ACP hydro-lyase
   8-methyl-3-hydroxy-decanoyl-ACP → 8-methyl-trans-dec-2-enoyl-ACP + H2O  (cytosol)

46. 8-methyl-trans-dec-2-enoyl-ACPNAD+ oxidoreductase (A-specific)
   8-methyl-trans-dec-2-enoyl-ACP + H+ + NADH → 8-methyl-decanoyl-ACP + NAD+  (cytosol)

47. 8-methyl-decanoyl-ACPmalonyl-[acyl-carrier-protein] C-acyltransferase (decarboxylating)
   8-methyl-decanoyl-ACP + H+ + Malonyl-[acyl-carrier protein] → 10-methyl-3-oxo-dodecanoyl-ACP + Acyl carrier protein + CO2  (cytosol)
   Genes: g.1372.peg.1447 and g.1372.peg.1207

48. 10-methyl-3-oxo-dodecanoyl-ACPNADP+ oxidoreductase
   10-methyl-3-oxo-dodecanoyl-ACP + H+ + NADPH ⇌ 10-methyl-3-hydroxy-dodecanoyl-ACP + NADP+  (cytosol)
   Genes: g.1372.peg.1263 or g.1372.peg.2733 or g.1372.peg.1602

49. 10-methyl-3-hydroxy-dodecanoyl-ACP hydro-lyase
   10-methyl-3-hydroxy-dodecanoyl-ACP → 10-methyl-trans-dodec-2-enoyl-ACP + H2O  (cytosol)

50. 10mtddec2eACP[c][e]:nad[c]P+ oxidoreductase (A-specific)
   10-methyl-trans-dodec-2-enoyl-ACP + H+ + NADPH → 10-methyl-dodecanoyl-ACP + NADP+  (cytosol)

51. 10-methyl-dodecanoyl-ACPmalonyl-[acyl-carrier-protein] C-acyltransferase (decarboxylating)
   10-methyl-dodecanoyl-ACP + H+ + Malonyl-[acyl-carrier protein] → 12-methyl-3-oxo-tetra-decanoyl-ACP + Acyl carrier protein + CO2  (cytosol)
   Genes: g.1372.peg.1447 and g.1372.peg.1207

52. 12-methyl-3-oxo-tetra-decanoyl-ACPNADP+ oxidoreductase
   12-methyl-3-oxo-tetra-decanoyl-ACP + H+ + NADPH ⇌ 12-methyl-3-hydroxy-tetra-decanoyl-ACP + NADP+  (cytosol)
   Genes: g.1372.peg.1602 or g.1372.peg.2733 or g.1372.peg.1263

53. 12-methyl-3-hydroxy-tetra-decanoyl-ACP hydro-lyase
   12-methyl-3-hydroxy-tetra-decanoyl-ACP → 12-methyl-trans-tetra-dec-2-enoyl-ACP + H2O  (cytosol)

54. 12-methyl-trans-tetra-dec-2-enoyl-ACPNAD+ oxidoreductase (A-specific)
   12-methyl-trans-tetra-dec-2-enoyl-ACP + H+ + NADH → 12-methyl-tetra-decanoyl-ACP + NAD+  (cytosol)

55. 12-methyl-tetra-decanoyl-ACPmalonyl-[acyl-carrier-protein] C-acyltransferase (decarboxylating)
   12-methyl-tetra-decanoyl-ACP + H+ + Malonyl-[acyl-carrier protein] → 14-methyl-3-oxo-hexa-decanoyl-ACP + Acyl carrier protein + CO2  (cytosol)
   Genes: g.1372.peg.1447 and g.1372.peg.1207

56. 14-methyl-3-oxo-hexa-decanoyl-ACPNADP+ oxidoreductase
   14-methyl-3-oxo-hexa-decanoyl-ACP + H+ + NADPH ⇌ 14-methyl-3-hydroxy-hexa-decanoyl-ACP + NADP+  (cytosol)
   Genes: g.1372.peg.1602 or g.1372.peg.1263 or g.1372.peg.2733

57. 14-methyl-3-hydroxy-hexa-decanoyl-ACP hydro-lyase
   14-methyl-3-hydroxy-hexa-decanoyl-ACP → 14-methyl-trans-hexa-dec-2-enoyl-ACP + H2O  (cytosol)

58. 14mtpalm2eACP[c][e]:nad[c]P+ oxidoreductase (A-specific)
   14-methyl-trans-hexa-dec-2-enoyl-ACP + H+ + NADPH → 14-methyl-hexa-decanoyl-ACP + NADP+  (cytosol)

59. 4-methyl-pentanoyl-ACPmalonyl-[acyl-carrier-protein] C-acyltransferase (decarboxylating)
   4-methyl-pentanoyl-ACP + H+ + Malonyl-[acyl-carrier protein] → 6-methyl-3-oxo-heptanoyl-ACP + Acyl carrier protein + CO2  (cytosol)
   Genes: g.1372.peg.1207 and g.1372.peg.1447

60. 6-methyl-3-oxo-heptanoyl-ACPNADP+ oxidoreductase
   6-methyl-3-oxo-heptanoyl-ACP + H+ + NADPH ⇌ 6-methyl-3-hydroxy-heptanoyl-ACP + NADP+  (cytosol)
   Genes: g.1372.peg.1602 or g.1372.peg.2733 or g.1372.peg.1263

61. 6-methyl-heptanoyl-ACPmalonyl-[acyl-carrier-protein] C-acyltransferase (decarboxylating)
   6-methyl-heptanoyl-ACP + H+ + Malonyl-[acyl-carrier protein] → 8-methyl-3-oxo-nonanoyl-ACP + Acyl carrier protein + CO2  (cytosol)
   Genes: g.1372.peg.1447 and g.1372.peg.1207

62. 8-methyl-3-oxo-nonanoyl-ACPNADP+ oxidoreductase
   8-methyl-3-oxo-nonanoyl-ACP + H+ + NADPH ⇌ 8-methyl-3-hydroxy-nonanoyl-ACP + NADP+  (cytosol)
   Genes: g.1372.peg.2733 or g.1372.peg.1263 or g.1372.peg.1602

63. 8-methyl-nonanoyl-ACPmalonyl-[acyl-carrier-protein] C-acyltransferase (decarboxylating)
   8-methyl-nonanoyl-ACP + H+ + Malonyl-[acyl-carrier protein] → 10-methyl-3-oxo-undecanoyl-ACP + Acyl carrier protein + CO2  (cytosol)
   Genes: g.1372.peg.1447 and g.1372.peg.1207

64. 10-methyl-3-oxo-undecanoyl-ACPNADP+ oxidoreductase
   10-methyl-3-oxo-undecanoyl-ACP + H+ + NADPH ⇌ 10-methyl-3-hydroxy-undecanoyl-ACP + NADP+  (cytosol)
   Genes: g.1372.peg.2733 or g.1372.peg.1263 or g.1372.peg.1602

65. Fatty-acid--CoA ligase (ANTEISO15)
   ATP-energy + CoA + Fatty acid (Anteiso-C15:0) ⇌ Fa4coa,Anteiso-C15:0 CoA Anteisopentadecanoyl-CoA + AMP + Diphosphate  (cytosol)
   Genes: g.1372.peg.2130 or g.1372.peg.1493 or g.1372.peg.1346

66. Fatty-acid--CoA ligase (ANTEISO17)
   ATP-energy + CoA + Fatty acid (Anteiso-C17:0) ⇌ Fa12coa,Anteiso-C17:0 CoA Anteisoheptadecanoyl-CoA + AMP + Diphosphate  (cytosol)
   Genes: g.1372.peg.1346 or g.1372.peg.1493 or g.1372.peg.2130

67. Fatty-acid--CoA ligase (ISO14)
   ATP-energy + CoA + Fatty acid (Iso-C14:0) ⇌ AMP + Fa1coa,Iso-C14:0 CoA Isotetradecanoyl-CoA + Diphosphate  (cytosol)
   Genes: g.1372.peg.1493 or g.1372.peg.2130 or g.1372.peg.1346

68. Fatty-acid--CoA ligase (ISO15)
   ATP-energy + CoA + Fatty acid (Iso-C15:0) ⇌ AMP + Fa3coa,Iso-C15:0 CoA Isopentadecanoyl-CoA + Diphosphate  (cytosol)
   Genes: g.1372.peg.1346 or g.1372.peg.1493 or g.1372.peg.2130

69. Fatty-acid--CoA ligase (ISO16)
   ATP-energy + CoA + Fatty acid (iso-C16:0) ⇌ AMP + Fa6coa,Iso-C16:0 CoA Isohexadecanoyl-CoA + Diphosphate  (cytosol)
   Genes: g.1372.peg.1493 or g.1372.peg.2130 or g.1372.peg.1346

70. Fatty-acid--CoA ligase (ISO17)
   ATP-energy + CoA + Fatty acid (Iso-C17:0) ⇌ AMP + Fa11coa, Iso-C17:0 CoA Isoheptadecanoyl-CoA + Diphosphate  (cytosol)
   Genes: g.1372.peg.1346 or g.1372.peg.1493 or g.1372.peg.2130

Subsystem: Fatty acid synthesis